Purine metabolism in Collinsella sp. TF06-26
Subsystem of 2018038.0 (lanl/friendlyNets), a genome-scale metabolic model of Collinsella sp. TF06-26. It holds 59 reactions and 34 genes.
The model file names no subsystems; reactions are grouped by the subsystem or pathway that their identifiers have in BiGG, VMH, KEGG or MetaCyc, so a group may be only a fragment of its pathway.

- XTP + H2O -> XMP + PPi + 2 H+ in the cytosol. XTP pyrophosphohydrolase (EC 3.6.1.-, 3.6.1.19, 3.6.1.66), encoded by WP_089572533.1.
- H2O + ATP + L-Glutamine + XMP -> PPi + AMP + L-Glutamate + 3 H+ + GMP in the cytosol. Xanthosine-5'-phosphate:L-glutamine amido-ligase (AMP-forming) (EC 6.3.5.2), encoded by WP_035136929.1 or WP_233502834.1 or WP_035136929.1.
- GMP + H2O -> Guanosine + Phosphate in the cytosol. Guanosine 5'-monophosphate phosphohydrolase (EC 3.1.3.5), encoded by WP_089573581.1 or WP_089572514.1.
- H2O + Guanosine <-> D-Ribose + Guanine in the cytosol. Guanosine ribohydrolase (EC 3.2.2.1, 3.2.2.8), encoded by WP_089573482.1.
- Xanthosine + H2O <-> D-Ribose + XAN in the cytosol. Xanthosine ribohydrolase (EC 3.2.2.1, 3.2.2.8), encoded by WP_089573482.1.
- H2O + Inosine <-> D-Ribose + HYXN in the cytosol. Inosine ribohydrolase (EC 3.2.2.1, 3.2.2.2, 3.2.2.8), encoded by WP_089573482.1.
- PRPP + HYXN -> IMP + PPi + H+ in the cytosol. IMP:diphosphate phospho-D-ribosyltransferase (EC 2.4.2.8), encoded by WP_089573687.1.
- GTP + L-Aspartate + IMP -> Phosphate + GDP + 2 H+ + Adenylosuccinate in the cytosol. IMP:L-aspartate ligase (GDP-forming) (EC 6.3.4.4), encoded by WP_089572585.1.
- Adenylosuccinate <-> AMP + Fumarate in the cytosol. N6-(1,2-dicarboxyethyl)AMP AMP-lyase (fumarate-forming) (EC 4.3.2.2), encoded by WP_089572561.1 or WP_089572561.1.
- SAICAR <-> H+ + Fumarate + AICAR in the cytosol. 1-(5'-Phosphoribosyl)-5-amino-4-(N-succinocarboxamide)-imidazole AMP-lyase (EC 4.3.2.2), encoded by WP_089572561.1.
- AICAR + PPi + H+ <-> 5-Amino-4-imidazolecarboxyamide + PRPP in the cytosol. 1-(5'-Phosphoribosyl)-5-amino-4-imidazolecarboxamide:pyrophosphate phosphoribosyltransferase (EC 2.4.2.7), encoded by WP_089573365.1.
- PRPP + Adenine -> PPi + AMP + H+ in the cytosol. AMP:diphosphate phospho-D-ribosyltransferase (EC 2.4.2.7, 2.4.2.8), encoded by WP_089573365.1.
- H2O + L-Glutamine + PRPP -> 5-Phosphoribosylamine + PPi + L-Glutamate + H+ in the cytosol. 5-phosphoribosylamine:diphosphate phospho-alpha-D-ribosyltransferase (glutamate-amidating) (EC 2.4.2.14), encoded by WP_089572613.1.
- ATP + Glycine + 5-Phosphoribosylamine -> ADP + Phosphate + H+ + GAR in the cytosol. 5-Phospho-D-ribosylamine:glycine ligase (ADP-forming) (EC 6.3.4.13), encoded by WP_089572586.1.
- 10-Formyltetrahydrofolate + GAR <-> H+ + Tetrahydrofolate + N-Formyl-GAR in the cytosol. 10-Formyltetrahydrofolate:5'-phosphoribosylglycinamide formyltransferase (EC 2.1.2.2), encoded by WP_089572615.1.
- 10-Formyltetrahydrofolate + AICAR <-> Tetrahydrofolate + FAICAR in the cytosol. 10-Formyltetrahydrofolate:5'-phosphoribosyl-5-amino-4-imidazolecarboxamide formyltransferase (EC 2.1.2.3), encoded by WP_089572435.1.
- H2O + IMP <-> FAICAR in the cytosol. IMP 1,2-hydrolase (decyclizing) (EC 2.1.2.3, 3.5.4.10), encoded by WP_089572435.1.
- H2O + ATP + L-Glutamine + N-Formyl-GAR -> ADP + Phosphate + L-Glutamate + H+ + 5'-Phosphoribosylformylglycinamidine in the cytosol. 5'-Phosphoribosylformylglycinamide:L-glutamine amido-ligase (ADP-forming) (EC 6.3.5.3), encoded by WP_089573314.1 and WP_089573314.1.
- 5'-Phosphoribosylformylglycinamidine + ATP -> AIR + ADP + Phosphate + H+ in the cytosol. 2-(Formamido)-N1-(5-phosphoribosyl)acetamidine cyclo-ligase (ADP-forming) (EC 6.3.3.1), encoded by WP_089572614.1.
- Guanine + PRPP -> PPi + H+ + GMP in the cytosol. GMP:diphosphate 5-phospho-alpha-D-ribosyltransferase (EC 2.4.2.22, 2.4.2.7, 2.4.2.8), encoded by WP_089573687.1.
- ATP + H+ + GMP <-> ADP + GDP in the cytosol. ATP:GMP phosphotransferase (EC 2.7.4.8), encoded by WP_089573396.1.
- PRPP + XAN -> PPi + H+ + XMP in the cytosol. XMP:pyrophosphate phosphoribosyltransferase (EC 2.4.2.22, 2.4.2.8), encoded by WP_089571612.1.
- H2O + XMP -> Phosphate + Xanthosine in the cytosol. Xanthosine 5'-phosphate phosphohydrolase (EC 3.1.3.5), encoded by WP_089573581.1 or WP_089572514.1.
- H2O + NAD + IMP <-> NADH + H+ + XMP in the cytosol. IMP:NAD+ oxidoreductase (EC 1.1.1.205), encoded by WP_089571691.1.
- H2O + IMP -> Inosine + Phosphate in the cytosol. Inosine 5'-monophosphate phosphohydrolase (EC 3.1.3.5, 3.1.3.99), encoded by WP_089572514.1 or WP_089573581.1.
- H2O + NAD + HYXN <-> XAN + NADH + H+ in the cytosol. hypoxanthine:NAD+ oxidoreductase (EC 1.17.1.4), encoded by WP_089572464.1 or WP_089572464.1.
- H2O + NAD + XAN -> Urate + NADH + H+ in the cytosol. xanthine:NAD+ oxidoreductase (EC 1.1.1.204, 1.17.1.4), encoded by WP_089572464.1 and WP_089572464.1.
- Guanosine 3',5'-bis(diphosphate) + H2O -> GDP + PPi in the cytosol. guanosine-3',5'-bis(diphosphate) 3'-diphosphohydrolase (EC 3.1.7.2), encoded by WP_089573299.1.
- ATP + AMP + H+ <-> 2 ADP in the cytosol. ATP:AMP phosphotransferase (EC 2.7.4.3), encoded by WP_089573562.1.
- H2O + H+ + Adenine -> NH3 + HYXN in the cytosol. Adenine aminohydrolase (EC 3.5.4.2), encoded by WP_089573570.1.
- GTP + trdrd -> H2O + dGTP + trdox in the cytosol. 2'-Deoxyguanosine 5'-triphosphate:oxydized-thioredoxin 2'-oxidoreductase (EC 1.17.4.2), encoded by WP_089572965.1.
- dGTP + Pyruvate <-> dGDP + Phosphoenolpyruvate + H+ in the cytosol. dGTP:pyruvate 2-O-phosphotransferase (EC 2.7.1.40), encoded by WP_089572705.1.
- Pyruvate + dATP <-> Phosphoenolpyruvate + H+ + dADP in the cytosol. dATP:pyruvate 2-O-phosphotransferase (EC 2.7.1.40), encoded by WP_089572705.1.
- dAMP + ATP + H+ <-> ADP + dADP in the cytosol. ATP:dAMP phosphotransferase (EC 2.7.4.11, 2.7.4.3), encoded by WP_089573562.1.
- ATP + dADP <-> ADP + dATP in the cytosol. ATP:dADP phosphotransferase (EC 2.7.4.6), encoded by WP_055251725.1.
- ATP + H+ + dGMP <-> ADP + dGDP in the cytosol. ATP:(d)GMP phosphotransferase (EC 2.7.4.12, 2.7.4.8), encoded by WP_089573396.1.
- ATP + dGDP <-> ADP + dGTP in the cytosol. ATP:dGDP phosphotransferase (EC 2.7.4.6), encoded by WP_055251725.1.
- H2O + dGTP <-> Deoxyguanosine + Triphosphate in the cytosol. dGTP triphosphohydrolase (EC 3.1.5.1), encoded by WP_089571724.1.
- H2O + dGTP -> PPi + 2 H+ + dGMP in the cytosol. 2'-Deoxyguanosine 5'-triphosphate diphosphohydrolase (EC 3.6.1.-, 3.6.1.19), encoded by WP_089573583.1.
- dGMP + H2O -> Deoxyguanosine + Phosphate in the cytosol. 2'-Deoxyguanosine 5'-monophosphate phosphohydrolase (EC 3.1.3.5), encoded by WP_089573581.1 or WP_089572514.1.
- ATP + GDP <-> ADP + GTP in the cytosol. ATP:GDP phosphotransferase (EC 2.7.4.6), encoded by WP_055251725.1.
- H2O + AMP -> Adenosine + Phosphate in the cytosol. Adenosine 5'-monophosphate phosphohydrolase (EC 3.1.3.5), encoded by WP_089572514.1.
- ATP + Adenosine -> ADP + AMP + H+ in the cytosol. ATP:adenosine 5'-phosphotransferase (EC 2.7.1.20, 2.7.1.74), no gene assigned.
- 5-phosphoribosyl-5-carboxyaminoimidazole <-> 5'-Phosphoribosyl-4-carboxy-5-aminoimidazole in the cytosol. 5-carboxyamino-1-(5-phospho-D-ribosyl)imidazole carboxymutase (EC 5.4.99.18), encoded by WP_006235810.1.
- 5'-Phosphoribosyl-4-carboxy-5-aminoimidazole + ATP + L-Aspartate -> SAICAR + ADP + Phosphate + H+ in the cytosol. 1-(5-Phosphoribosyl)-5-amino-4-carboxyimidazole:L-aspartate ligase (ADP-forming) (EC 6.3.2.6), encoded by WP_089572557.1.
- IDP + ATP <-> ADP + ITP in the cytosol. ATP:IDP phosphotransferase (EC 2.7.4.6), encoded by WP_055251725.1.
- ITP + H2O -> PPi + 2 H+ + IMP in the cytosol. Inosine 5'-triphosphate pyrophosphohydrolase (EC 3.6.1.-, 3.6.1.19, 3.6.1.8), encoded by WP_089572533.1.
- ADPribose + H2O -> AMP + 2 H+ + ribose-5-phosphate in the cytosol. ADPribose ribophosphohydrolase (EC 3.6.1.-, 3.6.1.13, 3.6.1.21), encoded by WP_199408739.1.
- Pyruvate + GTP -> GDP + Phosphoenolpyruvate + H+ in the cytosol. GTP:pyruvate 2-O-phosphotransferase (EC 2.7.1.40), encoded by WP_089572705.1.
- ATP + GTP -> Guanosine 5'-triphosphate,3'-diphosphate + AMP + 2 H+ in the cytosol. ATP:GTP 3'-diphosphotransferase (EC 2.7.6.5), encoded by WP_089573299.1.
- H2O + GTP -> Phosphate + GDP + H+ in the cytosol. GTP phosphohydrolase (vesicle-releasing) (EC 3.6.1.15, 3.6.1.5, 3.6.5.1), encoded by WP_233502823.1.
- H2O + dAMP -> Deoxyadenosine + Phosphate in the cytosol. 2'-Deoxyadenosine 5'-monophosphate phosphohydrolase (EC 3.1.3.5), encoded by WP_089573581.1 or WP_089572514.1.
- H2O + GTP -> PPi + 2 H+ + GMP in the cytosol. GTP diphosphohydrolase (diphosphate-forming) (EC 3.6.1.19, 3.6.1.8), encoded by WP_089573583.1.
- GDP + trdrd -> H2O + dGDP + trdox in the cytosol. 2'-Deoxyguanosine 5'-diphosphate:oxidized-thioredoxin 2'-oxidoreductase (EC 1.17.4.1), encoded by WP_022093990.1.
- ATP + CO2 + NH3 <-> ADP + 2 H+ + Carbamoylphosphate in the cytosol. ATP:carbamate phosphotransferase (EC 2.7.2.2), encoded by WP_006235166.1.
- H2O + ATP -> PPi + AMP + 2 H+ in the cytosol. ATP diphosphohydrolase (diphosphate-forming) (EC 3.6.1.8), encoded by WP_089573583.1.
- dITP + H2O -> dIMP + PPi + 2 H+ in the cytosol. 2'-Deoxyinosine-5'-triphosphate pyrophosphohydrolase (EC 3.6.1.-, 3.6.1.19), encoded by WP_089572533.1.
- ATP + trdrd -> H2O + dATP + trdox in the cytosol. 2'-Deoxyadenosine 5'-triphosphate:oxydized-thioredoxin 2'-oxidoreductase (EC 1.17.4.2), encoded by WP_089572965.1.
- 5-Hydroxy-2-oxo-4-ureido-2,5-dihydro-1H-imidazole-5-carboxylate -> (R)-Allantoin + CO2 in the cytosol. rxn04457, no gene assigned.

Genes: WP_089573687.1, WP_089572561.1, WP_089573365.1, WP_089572464.1, WP_089572533.1, WP_089573299.1, WP_089573562.1, WP_089573570.1, WP_089573581.1, WP_089572514.1, WP_089572705.1, WP_035136929.1, WP_233502834.1, WP_089572965.1, WP_089573482.1, WP_089572613.1, WP_055251725.1, WP_089572585.1, WP_089571724.1, WP_089573396.1, WP_089572557.1, WP_089571612.1, WP_089572435.1, WP_006235810.1, WP_199408739.1, WP_089572586.1, WP_089572614.1, WP_089571691.1, WP_233502823.1, WP_089573583.1, WP_089573314.1, WP_022093990.1, WP_006235166.1, WP_089572615.1